Organism: Saccharomyces cerevisiae S288C
Source: YMDB

## Reactions of these enzymes among the pathway's metabolites
1. CDP-DG(16:0/16:0) + Glycerol 3-phosphate => PGP(16:0/16:0) + hydron + Cytidine monophosphate; enzyme: CDP-diacylglycerol--glycerol-3-phosphate 3-phosphatidyltransferase (PGS1)
2. PGP(16:0/16:0) + water => phosphate + PG(16:0/16:0); enzyme: Phosphatidylglycerophosphatase GEP4, mitochondrial (GEP4)
3. PG(16:0/16:0) + CDP-DG(16:0/16:0) => Cytidine monophosphate + Hydrogen Ion + CL(12:0/14:0/22:1(11Z)/22:1(11Z)); enzyme: Cardiolipin synthase (CRD1)
4. CL(12:0/14:0/22:1(11Z)/22:1(11Z)) => 1-MLCL(0:0/16:0/16:0/16:0); enzyme: Cld1p (N1P9W4)
5. PA(12:0/14:0) + Hydrogen Ion + Cytidine triphosphate => Pyrophosphate + CDP-DG(12:0/14:0); enzyme: Phosphatidate cytidylyltransferase (CDS1), Phosphatidate cytidylyltransferase, mitochondrial (TAM41)
6. CDP-DG(12:0/14:0) + Glycerol 3-phosphate => PGP(16:0/16:0) + Hydrogen Ion + Cytidine monophosphate; enzyme: CDP-diacylglycerol--glycerol-3-phosphate 3-phosphatidyltransferase (PGS1)
7. 2-MLCL(16:0/16:0/16:0/0:0) => CL(12:0/14:0/22:1(11Z)/22:1(11Z)); enzyme: Taz1p (N1NWI7)

## Proteins
Probable 1-acyl-sn-glycerol-3-phosphate acyltransferase (SLC1, YDL052C, P33333); Glycerol-3-phosphate O-acyltransferase 1 (GPT1, YBL011W, P32784); Glycerol-3-phosphate O-acyltransferase 2 (GPT2, YKR067W, P36148); Lysophospholipid acyltransferase (ALE1, YOR175C, Q08548); CDP-diacylglycerol--glycerol-3-phosphate 3-phosphatidyltransferase (PGS1, YCL004W, P25578); Phosphatidate cytidylyltransferase (CDS1, YBR029C, P38221); Cardiolipin synthase (CRD1, YDL142C, Q07560); Lipase 5 (TGL5, YOR081C, Q12043); Lipase 4 (TGL4, YKR089C, P36165); Phosphatidylglycerophosphatase GEP4, mitochondrial (GEP4, YHR100C, P38812); Taz1p (N1NWI7); Cld1p (N1P9W4); Mitochondrial distribution and morphology protein 35 (MDM35, YKL053C-A, O60200); Mitochondrial distribution and morphology protein 10 (MDM10, YAL010C, P18409); Maintenance of mitochondrial morphology protein 1 (MMM1, YLL006W, P41800); Mitochondrial distribution and morphology protein 34 (MDM34, YGL219C, P53083); Phosphatidate cytidylyltransferase, mitochondrial (TAM41, YGR046W, P53230); Protein UPS1, mitochondrial (UPS1, YLR193C, Q05776); Lysophosphatidic acid:oleoyl-CoA acyltransferase 1 (LOA1, YPR139C, Q06508); Mitochondrial distribution and morphology protein 12 (MDM12, YOL009C, Q92328)

## Metabolites
Coenzyme A; Glycerol 3-phosphate; Pyrophosphate; LPA(16:0/0:0); Cytidine triphosphate; Palmityl-CoA; Dihydroxyacetone phosphate; Cytidine monophosphate; NADPH; NADP; hexadec-2-enoyl-CoA; palmitoyl-CoA; hydron; water; phosphate; PA(16:0/16:1(9Z)); CL(12:0/14:0/22:1(11Z)/22:1(11Z)); 1-MLCL(0:0/16:0/16:0/16:0); 2-MLCL(16:0/16:0/16:0/0:0); CDP-DG(12:0/14:0); CDP-DG(16:0/16:0); PA(12:0/14:0); PGP(16:0/16:0); PG(16:0/16:0); Glycerone phosphate

Pathway: Cardiolipin Biosynthesis CL(12:0/14:0/22:1(11Z)/22:1(11Z)) (PW006344)